Exchange Reaction in an organism or community that the file does not name
Subsystem of modelXML (gzelixir/AlgorithmMarket), a genome-scale metabolic model of an organism or community that the file does not name. It holds 53 reactions.

1. photon exchange
   Photosystem II photon ⇌ photosystem II photon  (extracellular)

2. copper exchange
   Cu2+ ⇌ copper  (extracellular)

3. Zinc exchange
   Zn2+ ⇌ zinc  (extracellular)

Boundary reactions, extracellular, both ways: Acetate; arsenite; Calcium; CO2; Co2+; Fe3+; Formate; L-Glutamine; Glycerol; H2O; H2; Bicarbonate; H+; L-Isoleucine; K+; L-Leucine; Maltohexaose; Maltopentaose; Maltotriose; Maltotetraose; Maltose; Mg; Mn2+; Molybdate; Sodium; Ammonium; Nitrite; Nitrate; O2; Phosphate; Putrescine; Sulfate; Spermidine; Urea; L-Valine; CO; Fe2; D-lactate; succinate; L-alanine; Uracil; Adenine; Adenosine; Uridine; Cytidine; L-Phenylalanine; L-Tryptophan; Guanosine; L-Proline; L-Glutamate.